One subsystem of 272831.7 (emmamglass/PATHGENN), a genome-scale metabolic model of Neisseria meningitidis FAM18: 5 reactions and 5 genes.
The model file names no subsystems; reactions are grouped by the subsystem or pathway that their identifiers have in BiGG, VMH, KEGG or MetaCyc, so a group may be only a fragment of its pathway.
The model names genes by KEGG entries, such as nmd:NMBG2136_1834. These are probably homologs, not this organism's own genes.

1. 4-Hydroxybenzoate Carboxy-Lyase (Phenol-Forming), EC 4.1.1.61
   4-Hydroxybenzoate + H+ => Phenol + CO2  (cytosol)
   Genes: nmd:NMBG2136_1834

2. vanillin:NAD oxidoreductase, EC 1.2.1.67
   Vanillin + H2O + NAD <=> Vanillate + NADH + 2 H+  (cytosol)
   Genes: phr:C6569_00880

3. Nitrile aminohydrolase, EC 3.5.5.1
   Cyanobenzene + 2 H2O <=> Benzoate + NH3  (cytosol)
   Genes: pse:NH8B_1273

4. Acylamide aminohydrolase, EC 3.5.1.4
   Benzamide + H2O => NH3 + Benzoate  (cytosol)
   Genes: lagg:B0E33_10030 or vei:Veis_0353

5. rxn03592, EC 1.14.12.-
   NH3 + Protocatechuate => O2 + 3 H+ + ABEE  (cytosol)

Subsystem: Aminobenzoate degradation